formaldehyde assimilation III (dihydroxyacetone cycle) in an organism or community that the file does not name
Subsystem of C_beijerinckii_791 (DriesClose/Validation-PaRMMoSaHN), a genome-scale metabolic model of an organism or community that the file does not name. It holds 27 reactions and 18 genes.

1. D-Fructose-1,6-bisphosphate 1-phosphohydrolase, EC 3.1.3.11
   H2O + D-fructose-1,6-bisphosphate => Phosphate + D-fructose-6-phosphate  (cytosol)
   Genes: HFBJIN_12860 or HFBJIN_23085

2. D-Fructose 6-phosphate:D-glyceraldehyde-3-phosphate glycolaldehyde transferase, EC 2.2.1.1
   D-fructose-6-phosphate + Glyceraldehyde3-phosphate <=> D-Xylulose5-phosphate + D-Erythrose4-phosphate  (cytosol)
   Genes: HFBJIN_12430 or HFBJIN_22695 or HFBJIN_23575

3. D-Xylulose-5-phosphate:formaldehyde glycolaldehydetransferase, EC 2.2.1.3
   Formaldehyde + D-Xylulose5-phosphate => Glycerone + Glyceraldehyde3-phosphate  (cytosol)
   Genes: HFBJIN_12430 or HFBJIN_22695 or HFBJIN_23575

4. D-glyceraldehyde-3-phosphate aldose-ketose-isomerase, EC 5.3.1.1
   Glyceraldehyde3-phosphate <=> Glycerone-phosphate  (cytosol)
   Genes: HFBJIN_03260

5. D-fructose-1,6-bisphosphate D-glyceraldehyde-3-phosphate-lyase (glycerone-phosphate-forming), EC 4.1.2.13, 4.1.2.7
   D-fructose-1,6-bisphosphate <=> Glycerone-phosphate + Glyceraldehyde3-phosphate  (cytosol)
   Genes: HFBJIN_09820 or HFBJIN_15810 or HFBJIN_23135

6. Sedoheptulose 1,7-bisphosphate D-glyceraldehyde-3-phosphate-lyase, EC 4.1.2.13, 4.1.2.7
   Sedoheptulose 1,7-bisphosphate <=> Glycerone-phosphate + D-Erythrose4-phosphate  (cytosol)
   Genes: HFBJIN_09820 or HFBJIN_15810 or HFBJIN_23135

7. D-Fructose 1-phosphate D-glyceraldehyde-3-phosphate-lyase, EC 4.1.2.13, 4.1.2.7
   D-fructose-1-phosphate <=> Glycerone-phosphate + D-Glyceraldehyde  (cytosol)
   Genes: HFBJIN_09820 or HFBJIN_15810 or HFBJIN_23135

8. beta-D-fructose-1,6-bisphosphate D-glyceraldehyde-3-phosphate-lyase (glycerone-phosphate-forming), EC 4.1.2.13, 4.1.2.7
   1,6-di-O-phosphonato-beta-D-fructofuranose <=> Glycerone-phosphate + Glyceraldehyde3-phosphate  (cytosol)
   Genes: HFBJIN_09820 or HFBJIN_15810 or HFBJIN_23135

9. D-Glyceraldehyde-3-phosphate:NAD+ oxidoreductase(phosphorylating), EC 1.2.1.12
   Phosphate + NAD + Glyceraldehyde3-phosphate <=> H+ + NADH + 1,3-Bisphospho-D-glycerate  (cytosol)
   Genes: HFBJIN_03250

10. ATP:3-phospho-D-glycerate 1-phosphotransferase, EC 2.7.2.3
   ATP + 3-Phosphoglycerate <=> ADP + 1,3-Bisphospho-D-glycerate  (cytosol)
   Genes: HFBJIN_03255

11. Sedoheptulose-7-phosphate:D-glyceraldehyde-3-phosphate glycolaldehyde transferase, EC 2.2.1.1
   Glyceraldehyde3-phosphate + Sedoheptulose7-phosphate <=> ribose-5-phosphate + D-Xylulose5-phosphate  (cytosol)
   Genes: HFBJIN_12430 or HFBJIN_22695 or HFBJIN_23575

12. D-ribose-5-phosphate aldose-ketose-isomerase, EC 5.3.1.6
   ribose-5-phosphate <=> D-Ribulose5-phosphate  (cytosol)
   Genes: HFBJIN_12335

13. D-Ribulose-5-phosphate 3-epimerase, EC 5.1.3.1
   D-Ribulose5-phosphate <=> D-Xylulose5-phosphate  (cytosol)
   Genes: HFBJIN_03000 or HFBJIN_06495

14. D-xylulose-5-phosphate:thiamin diphosphate glycolaldehydetransferase, EC 2.2.1.1
   TPP + D-Xylulose5-phosphate <=> Glyceraldehyde3-phosphate + 2-(1,2-Dihydroxyethyl)-TPP  (cytosol)
   Genes: HFBJIN_12430 or HFBJIN_22695 or HFBJIN_23575

15. sedoheptulose-7-phosphate:D-glyceraldehyde-3-phosphate glyceronetransferase, EC 2.2.1.2
   Glyceraldehyde3-phosphate + Sedoheptulose7-phosphate <=> D-fructose-6-phosphate + D-Erythrose4-phosphate  (cytosol)
   Genes: HFBJIN_01805 or HFBJIN_12425 or HFBJIN_22700 or HFBJIN_23580

16. beta-D-Fructose 6-phosphate:D-glyceraldehyde-3-phosphate glycolaldehyde transferase, EC 2.2.1.1
   Glyceraldehyde3-phosphate + 6-O-phosphonato-beta-D-fructofuranose <=> D-Xylulose5-phosphate + D-Erythrose4-phosphate  (cytosol)
   Genes: HFBJIN_12430 or HFBJIN_22695 or HFBJIN_23575

17. Sedoheptulose-7-phosphate:D-glyceraldehyde-3-phosphate glycolaldehyde transferase, EC 2.2.1.1
   Glyceraldehyde3-phosphate + Sedoheptulose7-phosphate <=> D-Xylulose5-phosphate + alpha-D-Ribose 5-phosphate  (cytosol)
   Genes: HFBJIN_12430 or HFBJIN_22695 or HFBJIN_23575

18. D-ribose-5-phosphate aldose-ketose-isomerase, EC 5.3.1.6
   alpha-D-Ribose 5-phosphate <=> D-Ribulose5-phosphate  (cytosol)
   Genes: HFBJIN_12335

19. sedoheptulose-7-phosphate:D-glyceraldehyde-3-phosphate glycolaldehydetransferase, EC 2.2.1.1
   Aminofructose 6-phosphate + alpha-D-Ribose 5-phosphate <=> Sedoheptulose7-phosphate + Iminoerythrose 4-phosphate  (cytosol)
   Genes: HFBJIN_12430 or HFBJIN_22695 or HFBJIN_23575

20. sedoheptulose-7-phosphate:D-glyceraldehyde-3-phosphate glycolaldehydetransferase, EC 2.2.1.1
   ribose-5-phosphate + Aminofructose 6-phosphate <=> Sedoheptulose7-phosphate + Iminoerythrose 4-phosphate  (cytosol)
   Genes: HFBJIN_12430 or HFBJIN_22695 or HFBJIN_23575

21. D-Sedoheptulose-7-phosphate:thiamin diphosphate glycolaldehydetransferase, EC 2.2.1.1
   TPP + Sedoheptulose7-phosphate <=> ribose-5-phosphate + 2-(1,2-Dihydroxyethyl)-TPP  (cytosol)
   Genes: HFBJIN_12430 or HFBJIN_22695 or HFBJIN_23575

22. alpha,beta-Dihydroxyethyl-TPP:formaldehyde glycolaldehydetransferase, EC 2.2.1.3
   Formaldehyde + 2-(1,2-Dihydroxyethyl)-TPP => TPP + Glycerone  (cytosol)
   Genes: HFBJIN_12430 or HFBJIN_22695 or HFBJIN_23575

23. D-Sedoheptulose-7-phosphate:thiamin diphosphate glycolaldehydetransferase, EC 2.2.1.1
   TPP + Sedoheptulose7-phosphate <=> 2-(1,2-Dihydroxyethyl)-TPP + alpha-D-Ribose 5-phosphate  (cytosol)
   Genes: HFBJIN_12430 or HFBJIN_22695 or HFBJIN_23575

24. ATP:glycerone phosphotransferase, EC 2.7.1.29
   ATP + Glycerone => H+ + ADP + Glycerone-phosphate  (cytosol)

25. beta-D-Fructose 1,6-bisphosphate 1-phosphohydrolase, EC 3.1.3.11
   H2O + 1,6-di-O-phosphonato-beta-D-fructofuranose => Phosphate + 6-O-phosphonato-beta-D-fructofuranose  (cytosol)
   Genes: HFBJIN_12860 or HFBJIN_23085

26. Fructose-bisphosphatase, EC 3.1.3.11
   H2O + 1,6-di-O-phosphonato-beta-D-fructofuranose => Phosphate + D-fructose-6-phosphate  (cytosol)
   Genes: HFBJIN_12860 or HFBJIN_23085

27. Ribulose Phosphate 3 Epimerase, EC 5.1.3.1
   L-ribulose-5-phosphate <=> L-Xylulose 5-phosphate  (cytosol)
   Genes: HFBJIN_03000 or HFBJIN_06495

Genes: HFBJIN_12860, HFBJIN_23085, HFBJIN_03260, HFBJIN_12335, HFBJIN_03250, HFBJIN_12430, HFBJIN_22695, HFBJIN_23575, HFBJIN_09820, HFBJIN_15810, HFBJIN_23135, HFBJIN_03255, HFBJIN_03000, HFBJIN_06495, HFBJIN_01805, HFBJIN_12425, HFBJIN_22700, HFBJIN_23580